Path2Models BMID000000141347: Pyrimidine metabolism
Organism: Idiomarina loihiensis (strain ATCC BAA-735 / DSM 15497 / L2-TR)
76 reactions and 69 genes.
The model assigns no subsystems; reactions are grouped by the KEGG pathway of their KEGG reaction, so a group may be only a fragment of its pathway. Arrows are two-way because the pipeline did not curate directions.

1. ATP:UMP phosphotransferase (MNXR56029_i), EC 2.7.4.14, 2.7.4.22, 2.7.4.25, 2.7.4.4
   UDP + ADP <=> ATP + UMP(2-)  (intracellular)
   Genes: pyrH [IL0843] or cmk [IL1356] or MetaCyc_GI0U_843_MONOMER or MetaCyc_GI0U_1365_MONOMER
   KEGG R00158

2. ATP:uridine 5'-phosphotransferase (MNXR5306_i), EC 2.7.1.48
   H(+) + ADP + UMP(2-) <=> uridine + ATP  (intracellular)
   Genes: udk [IL1536] or MetaCyc_GI0U_1545_MONOMER
   KEGG R00964

3. UTP:uridine 5'-phosphotransferase (MNXR59210_i), EC 2.7.1.48
   2 H(+) + UDP + UMP(2-) <=> UTP (3-) + uridine  (intracellular)
   Genes: udk [IL1536]
   KEGG R00967

4. GTP:uridine 5'-phosphotransferase (MNXR56043_i), EC 2.7.1.48
   H(+) + uridine + GTP <=> H(+) + GDP(2-) + UMP(2-)  (intracellular)
   Genes: udk [IL1536] or MetaCyc_GI0U_1545_MONOMER
   KEGG R00968

5. GTP:cytidine 5'-phosphotransferase (MNXR55181_i), EC 2.7.1.-, 2.7.1.48
   H(+) + cytidine + GTP <=> H(+) + GDP(2-) + CMP  (intracellular)
   Genes: udk [IL1536]
   KEGG R00517

6. ITP:uridine 5'-phosphotransferase (MNXR56044_i), EC 2.7.1.48
   2 H(+) + UMP(2-) + IDP <=> uridine + ITP(3-)  (intracellular)
   Genes: udk [IL1536]
   KEGG R00970

7. ITP:cytidine 5'-phosphotransferase (MNXR59209_i), EC 2.7.1.48
   2 H(+) + CMP + IDP <=> cytidine + ITP(3-)  (intracellular)
   Genes: udk [IL1536]
   KEGG R00962

8. ATP:cytidine 5'-phosphotransferase (MNXR1376_i), EC 2.7.1.-, 2.7.1.48, 2.7.1.76
   H(+) + CMP + ADP <=> ATP + cytidine  (intracellular)
   Genes: udk [IL1536]
   KEGG R00513

9. UTP:cytidine 5'-phosphotransferase (MNXR59163_i), EC 2.7.1.48
   2 H(+) + UDP + CMP <=> UTP (3-) + cytidine  (intracellular)
   Genes: udk [IL1536]
   KEGG R00516

10. dATP:cytidine 5'-phosphotransferase (MNXR59265_i), EC 2.7.1.48
   H(+) + CMP + dADP <=> dATP + cytidine  (intracellular)
   Genes: udk [IL1536]
   KEGG R01548

11. dGTP:cytidine 5'-phosphotransferase (MNXR59318_i), EC 2.7.1.48
   2 H(+) + CMP + dGDP <=> cytidine + dGTP(3-)  (intracellular)
   Genes: udk [IL1536]
   KEGG R02091

12. dTTP:cytidine 5'-phosphotransferase (MNXR59319_i), EC 2.7.1.48
   2 H(+) + dTDP + CMP <=> cytidine + dTTP(3-)  (intracellular)
   Genes: udk [IL1536]
   KEGG R02096

13. dCTP:cytidine 5'-phosphotransferase (MNXR59359_i), EC 2.7.1.48
   2 H(+) + CMP + dCDP <=> cytidine + dCTP(3-)  (intracellular)
   Genes: udk [IL1536]
   KEGG R02371

14. dUTP:cytidine 5'-phosphotransferase (MNXR59360_i), EC 2.7.1.48
   2 H(+) + CMP + dUDP <=> cytidine + dUTP(3-)  (intracellular)
   Genes: udk [IL1536]
   KEGG R02372

15. Cytidine-5'-monophosphate phosphohydrolase (MNXR3877_i), EC 3.1.3.1, 3.1.3.2, 3.1.3.5
   H2O + CMP <=> cytidine + phosphate  (intracellular)
   Genes: surE [IL0749] or IL_RS08525 [IL1668]
   KEGG R00511

16. Cytidine aminohydrolase (MNXR1374_i), EC 3.5.4.5
   H(+) + H2O + cytidine <=> NH4(+) + uridine  (intracellular)
   KEGG R01878

17. CTP aminohydrolase (MNXR1476_i), EC 3.5.4.13
   H(+) + H2O + CTP(3-) <=> UTP (3-) + NH4(+)  (intracellular)
   Genes: dcd [IL0709]
   KEGG R00568

18. UTP:ammonia ligase (ADP-forming) (MNXR1317_i), EC 6.3.4.2
   2 H(+) + CTP(3-) + ADP + phosphate <=> UTP (3-) + NH4(+) + ATP  (intracellular)
   Genes: IL_RS03930 [IL0773]
   KEGG R00571

19. dCTP aminohydrolase (MNXR1475_i), EC 3.5.4.13, 3.5.4.14
   H(+) + H2O + dCTP(3-) <=> NH4(+) + dUTP(3-)  (intracellular)
   Genes: dcd [IL0709] or MetaCyc_GI0U_708_MONOMER
   KEGG R02325

20. dUTP:uridine 5'-phosphotransferase (MNXR59355_i), EC 2.7.1.48
   2 H(+) + dUDP + UMP(2-) <=> uridine + dUTP(3-)  (intracellular)
   Genes: udk [IL1536]
   KEGG R02332

21. 2'-Deoxyuridine 5'-triphosphate:oxydized-thioredoxin 2'-oxidoreductase (MNXR4651_i), EC 1.17.4.2
   thioredoxin disulfide + H2O + dUTP(3-) <=> UTP (3-) + thioredoxin  (intracellular)
   Genes: nrdD [IL0188]
   KEGG R02023

22. 2'-Deoxyuridine 5'-diphosphate:oxidized-thioredoxin 2'-oxidoreductase (MNXR55892_i), EC 1.17.4.1
   thioredoxin + UDP <=> thioredoxin disulfide + H2O + dUDP  (intracellular)
   Genes: nrdA [IL1363] or nrdB [IL1364] or MetaCyc_GI0U_1372_MONOMER or MetaCyc_GI0U_1373_MONOMER
   KEGG R02018

23. ATP:dUDP phosphotransferase (MNXR55763_i), EC 2.7.4.6
   H(+) + ATP + dUDP <=> dUTP(3-) + ADP  (intracellular)
   Genes: ndk [IL2038] or MetaCyc_GI0U_2052_MONOMER
   KEGG R02331

24. dUTP nucleotidohydrolase (MNXR1816_i), EC 3.6.1.19, 3.6.1.23
   H2O + dUTP(3-) <=> H(+) + diphosphate(3-) + dUMP  (intracellular)
   Genes: dut [IL0238] or rdgB [IL1979] or MetaCyc_GI0U_239_MONOMER
   KEGG R02100

25. ATP:dUMP phosphotransferase (MNXR56041_i), EC 2.7.4.14, 2.7.4.22, 2.7.4.25, 2.7.4.4, 2.7.4.9, 2.7.4.-
   dUDP + ADP <=> dUMP + ATP  (intracellular)
   Genes: tmk [IL1336]
   KEGG R02098

26. ATP:deoxyuridine 5'-phosphotransferase (MNXR1812_i), EC 2.7.1.21, 2.7.1.76
   H(+) + dUMP + ADP <=> ATP + 2'-deoxyuridine  (intracellular)
   Genes: IL_RS01845 [IL0361] or MetaCyc_GI0U_364_MONOMER
   KEGG R02099

27. deoxyuridine:orthophosphate 2-deoxy-D-ribosyltransferase (MNXR1813_i), EC 2.4.2.1, 2.4.2.2, 2.4.2.23, 2.4.2.4
   2'-deoxyuridine + phosphate <=> uracil + 2-deoxy-alpha-D-ribose 1-phosphate(2-)  (intracellular)
   Genes: deoD [IL0174] or deoA [IL1882]
   KEGG R02484

28. thymidine:phosphate deoxy-alpha-D-ribosyltransferase (MNXR5093_i), EC 2.4.2.2, 2.4.2.4
   thymidine + phosphate <=> thymine + 2-deoxy-alpha-D-ribose 1-phosphate(2-)  (intracellular)
   Genes: deoA [IL1882] or MetaCyc_GI0U_1892_MONOMER
   KEGG R01570

29. Uridine:phosphate alpha-D-ribosyltransferase (MNXR4548_i), EC 2.4.2.2, 2.4.2.3
   uridine + phosphate <=> uracil + alpha-D-ribose 1-phosphate(2-)  (intracellular)
   KEGG R01876

30. uracil hydro-lyase (adding D-ribose 5-phosphate;pseudouridine-5'-phosphate-forming) (MNXR56054_i), EC 3.2.-.-, 4.2.1.70
   H2O + pseudouridine 5'-phosphate(2-) <=> uracil + D-ribose 5-phosphate  (intracellular)
   Genes: MetaCyc_GI0U_849_MONOMER or MetaCyc_GI0U_1357_MONOMER or MetaCyc_GI0U_2239_MONOMER
   KEGG R01055

31. Cytosine aminohydrolase (MNXR1306_i), EC 3.5.4.1
   H(+) + H2O + cytosine <=> NH4(+) + uracil  (intracellular)
   Genes: MetaCyc_GI0U_584_MONOMER
   KEGG R00974

32. Deoxycytidine aminohydrolase (MNXR1478_i), EC 3.5.4.14, 3.5.4.5
   H(+) + H2O + 2'-deoxycytidine <=> NH4(+) + 2'-deoxyuridine  (intracellular)
   KEGG R02485

33. UMP:diphosphate phospho-alpha-D-ribosyltransferase (MNXR56037_i), EC 2.4.2.9
   uracil + 5-phosphoribosyl diphosphate <=> diphosphate(3-) + UMP(2-)  (intracellular)
   KEGG R00966

34. Orotidine-5'-phosphate:diphosphate phospho-alpha-D-ribosyl-transferase (MNXR55810_i), EC 2.4.2.10
   orotate + 5-phosphoribosyl diphosphate <=> diphosphate(3-) + orotidine 5'-phosphate(3-)  (intracellular)
   Genes: pyrE [IL2426] or MetaCyc_MONOMERI0U_8
   KEGG R01870

35. orotidine-5'-phosphate carboxy-lyase (UMP-forming) (MNXR3967_i), EC 4.1.1.23
   H(+) + orotidine 5'-phosphate(3-) <=> CO(2) + UMP(2-)  (intracellular)
   Genes: pyrF [IL1351] or MetaCyc_GI0U_1360_MONOMER
   KEGG R00965

36. dATP:uridine 5'-phosphotransferase (MNXR59266_i), EC 2.7.1.48
   H(+) + dADP + UMP(2-) <=> dATP + uridine  (intracellular)
   Genes: udk [IL1536]
   KEGG R01549

37. dGTP:uridine 5'-phosphotransferase (MNXR59295_i), EC 2.7.1.48
   2 H(+) + dGDP + UMP(2-) <=> uridine + dGTP(3-)  (intracellular)
   Genes: udk [IL1536]
   KEGG R01880

38. dTTP:uridine 5'-phosphotransferase (MNXR59320_i), EC 2.7.1.48
   2 H(+) + dTDP + UMP(2-) <=> uridine + dTTP(3-)  (intracellular)
   Genes: udk [IL1536]
   KEGG R02097

39. deoxythymidine triphosphate:DNA deoxynucleotidyltransferase (DNA-directed) (MNXR14585_i), EC 2.7.7.7
   diphosphate(3-) + DNA <=> dTTP(3-) + DNA  (intracellular)
   Genes: dnaN [IL0002] or polA [IL0025] or holA [IL0949] or IL_RS06025 [IL1176] or IL_RS06855 [IL1335] or IL_RS07285 [IL1420] or dnaE [IL1689] or dnaQ [IL1693] or dnaX [IL1849] or IL_RS10025 [IL1949]
   KEGG R00378

40. Deoxycytidine triphosphate:DNA deoxynucleotidyltransferase (DNA-directed) (MNXR14584_i), EC 2.7.7.7
   diphosphate(3-) + DNA <=> dCTP(3-) + DNA  (intracellular)
   Genes: dnaN [IL0002] or polA [IL0025] or holA [IL0949] or IL_RS06025 [IL1176] or IL_RS06855 [IL1335] or IL_RS07285 [IL1420] or dnaE [IL1689] or dnaQ [IL1693] or dnaX [IL1849] or IL_RS10025 [IL1949]
   KEGG R00377

41. dCTP:uridine 5'-phosphotransferase (MNXR59354_i), EC 2.7.1.48
   2 H(+) + dCDP + UMP(2-) <=> uridine + dCTP(3-)  (intracellular)
   Genes: udk [IL1536]
   KEGG R02327

42. 2'-Deoxyuridine 5'-triphosphate:oxydized-thioredoxin 2'-oxidoreductase (MNXR4649_i), EC 1.17.4.2
   thioredoxin + CTP(3-) <=> thioredoxin disulfide + H2O + dCTP(3-)  (intracellular)
   Genes: nrdD [IL0188]
   KEGG R02022

43. ATP:dCDP phosphotransferase (MNXR55764_i), EC 2.7.4.6
   H(+) + ATP + dCDP <=> dCTP(3-) + ADP  (intracellular)
   Genes: ndk [IL2038] or MetaCyc_GI0U_2052_MONOMER
   KEGG R02326

44. NADPH:oxidized-thioredoxin oxidoreductase (MNXR5117_i), EC 1.6.4.5, 1.8.1.9
   H(+) + thioredoxin disulfide + NADPH <=> thioredoxin + NADP(+)  (intracellular)
   Genes: trxB [IL0670] or MetaCyc_GI0U_668_MONOMER
   KEGG R02016

45. 2'-Deoxycytidine diphosphate:oxidized-thioredoxin 2'-oxidoreductase (MNXR55890_i), EC 1.17.4.1
   thioredoxin + CDP <=> thioredoxin disulfide + H2O + dCDP  (intracellular)
   Genes: nrdA [IL1363] or nrdB [IL1364]
   KEGG R02024

46. ATP:dCMP phosphotransferase (MNXR55188_i), EC 2.7.4.14, 2.7.4.25, 2.7.4.-
   dCDP + ADP <=> dCMP(2-) + ATP  (intracellular)
   Genes: cmk [IL1356] or MetaCyc_GI0U_1365_MONOMER
   KEGG R01665

47. 2'-Deoxycytidine 5'-monophosphate phosphohydrolase (MNXR3876_i), EC 3.1.3.-, 3.1.3.5
   H2O + dCMP(2-) <=> 2'-deoxycytidine + phosphate  (intracellular)
   Genes: surE [IL0749] or IL_RS08525 [IL1668]
   KEGG R01664

48. dCDP nucleotidohydrolase (MNXR55753_i), EC 3.6.1.12, 3.6.1.15, 3.6.1.19, 3.6.1.6, 3.6.1.9
   H2O + dCDP <=> H(+) + dCMP(2-) + phosphate  (intracellular)
   Genes: cmk [IL1356]
   KEGG R01667

49. Uridine 5'-monophosphate phosphohydrolase (MNXR3875_i), EC 3.1.3.1, 3.1.3.2, 3.1.3.25, 3.1.3.31, 3.1.3.5, 3.1.4.16
   H2O + UMP(2-) <=> uridine + phosphate  (intracellular)
   Genes: surE [IL0749] or IL_RS08525 [IL1668]
   KEGG R00963

50. ATP:dTDP phosphotransferase (MNXR55761_i), EC 2.7.4.6
   H(+) + dTDP + ATP <=> dTTP(3-) + ADP  (intracellular)
   Genes: ndk [IL2038]
   KEGG R02093

51. UDP-glucose glucophosphohydrolase (MNXR39729_i), EC 3.6.1.45, 3.6.1.8, 3.6.1.9
   H2O + UDP-D-glucose(2-) <=> 2 H(+) + UMP(2-) + alpha-D-glucose 1-phosphate(2-)  (intracellular)
   Genes: mazG [IL0803]
   KEGG R00287

52. Uridine triphosphate pyrophosphohydrolase (MNXR3903_i), EC 3.1.3.31, 3.1.4.1, 3.6.1.19, 3.6.1.23, 3.6.1.8, 3.6.1.9
   H(+) + diphosphate(3-) + UMP(2-) <=> UTP (3-) + H2O  (intracellular)
   Genes: mazG [IL0803] or rdgB [IL1979]
   KEGG R00662

53. UTP:RNA uridylyltransferase (MNXR59158_i), EC 2.7.7.48, 2.7.7.52, 2.7.7.6
   diphosphate(3-) + A 3'-phosphopolynucleotide <=> UTP (3-) + A 3'-phosphopolynucleotide  (intracellular)
   Genes: rpoB [IL0345] or rpoC [IL0346] or IL_RS09735 [IL1891] or rpoZ [IL2381]
   KEGG R00443

54. polyribonucleotide:phosphate uridylyltransferase (MNXR59153_i), EC 2.7.7.8
   UDP + A 3'-phosphopolynucleotide <=> A 3'-phosphopolynucleotide + phosphate  (intracellular)
   Genes: pnp [IL0964]
   KEGG R00438

55. CTP:RNA cytidylyltransferase (DNA-directed) (MNXR59157_i), EC 2.7.7.48, 2.7.7.6
   A 3'-phosphopolynucleotide + CTP(3-) <=> diphosphate(3-) + A 3'-phosphopolynucleotide  (intracellular)
   Genes: rpoB [IL0345] or rpoC [IL0346] or IL_RS09735 [IL1891] or rpoZ [IL2381]
   KEGG R00442

56. polyribonucleotide:phosphate cytidylyltransferase (MNXR59155_i), EC 2.7.7.8
   CDP + A 3'-phosphopolynucleotide <=> A 3'-phosphopolynucleotide + phosphate  (intracellular)
   Genes: pnp [IL0964]
   KEGG R00440

57. CTP diphosphohydrolase (diphosphate-forming) (MNXR3899_i), EC 3.6.1.-, 3.6.1.19, 3.6.1.8
   H2O + CTP(3-) <=> H(+) + diphosphate(3-) + CMP  (intracellular)
   Genes: mazG [IL0803]
   KEGG R00515

58. ATP:UDP phosphotransferase (MNXR55759_i), EC 2.7.4.6
   H(+) + UDP + ATP <=> UTP (3-) + ADP  (intracellular)
   Genes: ndk [IL2038] or MetaCyc_GI0U_2052_MONOMER
   KEGG R00156

59. UTP:L-glutamine amido-ligase (ADP-forming) (MNXR32700_i), EC 6.3.4.2
   2 H(+) + CTP(3-) + ADP + L-glutamate + phosphate <=> UTP (3-) + H2O + ATP + L-glutamine zwitterion  (intracellular)
   Genes: IL_RS03930 [IL0773] or MetaCyc_GI0U_772_MONOMER
   KEGG R00573

60. hydrogen-carbonate:L-glutamine amido-ligase (ADP-forming, carbamate-phosphorylating) (MNXR33037_i), EC 6.3.5.5
   H2O + 2 ATP + L-glutamine zwitterion + bicarbonate <=> 2 H(+) + carbamoyl phosphate(2-) + 2 ADP + L-glutamate + phosphate  (intracellular)
   Genes: carB [IL0980] or carA [IL0981] or MetaCyc_GI0U_982_MONOMER or MetaCyc_GI0U_983_MONOMER
   KEGG R00575

61. carbamoyl-phosphate:L-aspartate carbamoyltransferase (MNXR856_i), EC 2.1.3.2
   H(+) + N-carbamoyl-L-aspartate(2-) + phosphate <=> carbamoyl phosphate(2-) + L-aspartate(1-)  (intracellular)
   Genes: IL_RS07820 [IL1527] or IL_RS11510 [IL2244] or MetaCyc_GI0U_1536_MONOMER or MetaCyc_GI0U_2259_MONOMER
   KEGG R01397

62. UTP phosphohydrolase (MNXR55756_i), EC 3.1.3.31, 3.1.3.8, 3.6.1.15, 3.6.1.28, 3.6.1.3, 3.6.1.39, 3.6.1.5, 3.6.1.6, 3.6.1.9, 3.6.3.44, 3.6.4.1, 3.6.4.12, 3.6.4.13, 3.6.4.2, 3.6.4.8, 3.6.4.9
   H(+) + H(+) + UDP + phosphate <=> UTP (3-) + H2O  (intracellular)
   KEGG R00159

63. UDP phosphohydrolase (MNXR55754_i), EC 3.1.3.31, 3.6.1.15, 3.6.1.22, 3.6.1.42, 3.6.1.5, 3.6.1.6, 3.6.1.9, 3.6.4.9
   UDP + H2O <=> H(+) + UMP(2-) + phosphate  (intracellular)
   KEGG R00155

64. 5,10-Methylenetetrahydrofolate:dUMP C-methyltransferase (MNXR5095_i), EC 2.1.1.45
   (6R)-5,10-methylenetetrahydrofolate + dUMP <=> dTMP + dihydrofolate(2-)  (intracellular)
   Genes: IL_RS02575 [IL0507] or MetaCyc_GI0U_508_MONOMER
   KEGG R02101

65. ATP:dTMP phosphotransferase (MNXR55303_i), EC 2.7.4.12, 2.7.4.9
   dTDP + ADP <=> dTMP + ATP  (intracellular)
   Genes: tmk [IL1336] or MetaCyc_GI0U_1345_MONOMER
   KEGG R02094

66. Thymidylate 5'-phosphohydrolase (MNXR3878_i), EC 3.1.3.35, 3.1.3.5
   H2O + dTMP <=> thymidine + phosphate  (intracellular)
   Genes: surE [IL0749] or IL_RS08525 [IL1668]
   KEGG R01569

67. ATP:thymidine 5'-phosphotransferase (MNXR5091_i), EC 2.7.1.21
   H(+) + dTMP + ADP <=> ATP + thymidine  (intracellular)
   Genes: IL_RS01845 [IL0361] or MetaCyc_GI0U_364_MONOMER
   KEGG R01567

68. (S)-dihydroorotate:fumarate oxidoreductase (MNXR9364_i), EC 1.3.98.1
   orotate + succinate(2-) <=> (S)-dihydroorotate + fumarate(2-)  (intracellular)
   Genes: pyrD [IL1280] or MetaCyc_GI0U_1288_MONOMER
   KEGG R01867

69. (S)-dihydroorotate amidohydrolase (MNXR1576_i), EC 3.5.2.3
   H2O + (S)-dihydroorotate <=> H(+) + N-carbamoyl-L-aspartate(2-)  (intracellular)
   Genes: pyrC [IL0362] or MetaCyc_GI0U_365_MONOMER
   KEGG R01993

70. (S)-dihydroorotate:quinone oxidoreductase (MNXR59294_i), EC 1.3.5.2
   orotate + a quinol <=> a quinone + (S)-dihydroorotate  (intracellular)
   Genes: pyrD [IL1280]
   KEGG R01868

71. (S)-dihydroorotate:NAD+ oxidoreductase (MNXR5700_i), EC 1.3.1.14, 1.3.3.2, 1.3.99.11
   H(+) + NADH(2-) + orotate <=> (S)-dihydroorotate + NAD(+)  (intracellular)
   Genes: pyrD [IL1280] or MetaCyc_GI0U_1288_MONOMER
   KEGG R01869

72. ATP:pseudouridine 5'-phosphotransferase (MNXR8046_i), EC 2.7.1.83
   H(+) + pseudouridine 5'-phosphate(2-) + ADP <=> ATP + pseudouridine  (intracellular)
   KEGG R03315

73. ATP:CDP phosphotransferase (MNXR55760_i), EC 2.7.4.3, 2.7.4.6
   H(+) + CDP + ATP <=> CTP(3-) + ADP  (intracellular)
   Genes: ndk [IL2038] or MetaCyc_GI0U_2052_MONOMER
   KEGG R00570

74. CTP phosphohydrolase (MNXR55788_i), EC 3.1.3.2, 3.1.3.8, 3.1.4.16, 3.1.4.37, 3.6.1.15, 3.6.1.28, 3.6.1.3, 3.6.1.5, 3.6.1.6, 3.6.1.9, 3.6.3.44, 3.6.4.1, 3.6.4.12, 3.6.4.13, 3.6.4.2, 3.6.4.8, 3.6.4.9
   H2O + CTP(3-) <=> H(+) + CDP + phosphate  (intracellular)
   KEGG R00569

75. ATP:CMP phosphotransferase (MNXR55182_i), EC 2.7.4.14, 2.7.4.25, 2.7.4.3
   CDP + ADP <=> ATP + CMP  (intracellular)
   Genes: cmk [IL1356] or MetaCyc_GI0U_1365_MONOMER
   KEGG R00512

76. CDP phosphohydrolase (MNXR59079_i), EC 3.1.3.2, 3.1.3.31, 3.1.4.16, 3.1.4.37, 3.6.1.15, 3.6.1.5, 3.6.1.6, 3.6.1.9, 3.6.4.9
   H2O + CDP <=> H(+) + CMP + phosphate  (intracellular)
   KEGG R00514

Genes: nrdA, nrdB, MetaCyc_GI0U_1372_MONOMER, MetaCyc_GI0U_1373_MONOMER, pyrH, cmk, MetaCyc_GI0U_843_MONOMER, MetaCyc_GI0U_1365_MONOMER, carB, carA, MetaCyc_GI0U_982_MONOMER, MetaCyc_GI0U_983_MONOMER, IL_RS07820, IL_RS11510, MetaCyc_GI0U_1536_MONOMER, MetaCyc_GI0U_2259_MONOMER, pyrC, MetaCyc_GI0U_365_MONOMER, pyrD, MetaCyc_GI0U_1288_MONOMER, pyrE, MetaCyc_MONOMERI0U_8, pnp, rpoB, rpoC, IL_RS09735, rpoZ, ndk, MetaCyc_GI0U_2052_MONOMER, dcd, IL_RS03930, MetaCyc_GI0U_772_MONOMER, udk, MetaCyc_GI0U_1545_MONOMER, surE, IL_RS08525, trxB, MetaCyc_GI0U_668_MONOMER, nrdD, MetaCyc_GI0U_708_MONOMER, dnaN, polA, holA, IL_RS06025, IL_RS06855, IL_RS07285, dnaE, dnaQ, dnaX, IL_RS10025, dut, rdgB, MetaCyc_GI0U_239_MONOMER, tmk, IL_RS01845, MetaCyc_GI0U_364_MONOMER, deoD, deoA, IL_RS02575, MetaCyc_GI0U_508_MONOMER, MetaCyc_GI0U_1345_MONOMER, MetaCyc_GI0U_1892_MONOMER, pyrF, MetaCyc_GI0U_1360_MONOMER, mazG, MetaCyc_GI0U_849_MONOMER, MetaCyc_GI0U_1357_MONOMER, MetaCyc_GI0U_2239_MONOMER, MetaCyc_GI0U_584_MONOMER